A KEGG organism pathway
Organism: Peribacillus sp. S4 (Prokaryotes > Bacteria > Bacilli > Peribacillus)
Projected from a reference pathway through KEGG orthologs, so not all of it need apply to this organism.
Only part of this genome's gene assignments is listed here.

[Reaction sequence 1 (genes listed for only part of it)]
(1) Malonyl-[acyl-carrier protein] => Malonyl-[acp] methyl ester. S-Adenosyl-L-methionine + Malonyl-[acyl-carrier protein] <=> S-Adenosyl-L-homocysteine + Malonyl-[acp] methyl ester (R09543, EC 2.1.1.197). Catalysed by malonyl-CoA O-methyltransferase: bioC (ACJ9PY_02565).
(2) Malonyl-[acp] methyl ester => 3-Ketoglutaryl-[acp] methyl ester. Malonyl-[acp] methyl ester + Malonyl-[acyl-carrier protein] <=> 3-Ketoglutaryl-[acp] methyl ester + CO2 + Acyl-carrier protein (R10115, EC 2.3.1.179). Catalysed by 3-oxoacyl-[acyl-carrier-protein] synthase II: fabF (ACJ9PY_06305), fabF (ACJ9PY_15710).
(3) 3-Ketoglutaryl-[acp] methyl ester => 3-Hydroxyglutaryl-[acp] methyl ester. 3-Ketoglutaryl-[acp] methyl ester + NADPH + H+ <=> 3-Hydroxyglutaryl-[acp] methyl ester + NADP+ (R10116, EC 1.1.1.100). Catalysed by 3-oxoacyl-[acyl-carrier protein] reductase: fabG (ACJ9PY_08100), ACJ9PY_14915.
(4) 3-Hydroxyglutaryl-[acp] methyl ester => Enoylglutaryl-[acp] methyl ester. Reaction R10117.
(5) Enoylglutaryl-[acp] methyl ester => Glutaryl-[acp] methyl ester. Enoylglutaryl-[acp] methyl ester + NADPH + H+ <=> Glutaryl-[acp] methyl ester + NADP+ (R10118, EC 1.3.1.10). Catalysed by enoyl-[acyl-carrier protein] reductase I: fabI (ACJ9PY_06415).
(6) Glutaryl-[acp] methyl ester => 3-Ketopimeloyl-[acp] methyl ester. Glutaryl-[acp] methyl ester + Malonyl-[acyl-carrier protein] <=> 3-Ketopimeloyl-[acp] methyl ester + CO2 + Acyl-carrier protein (R10119, EC 2.3.1.179). Catalysed by 3-oxoacyl-[acyl-carrier-protein] synthase II: fabF.
(7) 3-Ketopimeloyl-[acp] methyl ester => 3-Hydroxypimeloyl-[acp] methyl ester. 3-Ketopimeloyl-[acp] methyl ester + NADPH + H+ <=> 3-Hydroxypimeloyl-[acp] methyl ester + NADP+ (R10120, EC 1.1.1.100). Catalysed by 3-oxoacyl-[acyl-carrier protein] reductase: fabG, ACJ9PY_14915.
(8) 3-Hydroxypimeloyl-[acp] methyl ester => Enoylpimeloyl-[acp] methyl ester. Reaction R10121.
(9) Enoylpimeloyl-[acp] methyl ester => Pimeloyl-[acyl-carrier protein] methyl ester. Enoylpimeloyl-[acp] methyl ester + NADPH + H+ <=> Pimeloyl-[acyl-carrier protein] methyl ester + NADP+ (R10122, EC 1.3.1.10). Catalysed by enoyl-[acyl-carrier protein] reductase I: fabI.
(10) Pimeloyl-[acyl-carrier protein] methyl ester => Pimeloyl-[acyl-carrier protein]. Reaction R09725.

[Reaction sequence 2]
(1) Pimeloyl-[acyl-carrier protein] => 8-Amino-7-oxononanoate. Pimeloyl-[acyl-carrier protein] + L-Alanine <=> 8-Amino-7-oxononanoate + Acyl-carrier protein + CO2 (R10124, EC 2.3.1.47). Catalysed by 8-amino-7-oxononanoate synthase: bioF (ACJ9PY_02575).
(2) New starting compound: Pimeloyl-CoA => 8-Amino-7-oxononanoate. Pimeloyl-CoA + L-Alanine <=> 8-Amino-7-oxononanoate + CoA + CO2 (R03210, EC 2.3.1.47). Catalysed by 8-amino-7-oxononanoate synthase: bioF.
(3) 8-Amino-7-oxononanoate => 7,8-Diaminononanoate. S-Adenosyl-L-methionine + 8-Amino-7-oxononanoate <=> S-Adenosyl-4-methylthio-2-oxobutanoate + 7,8-Diaminononanoate (R03231, EC 2.6.1.62). Catalysed by adenosylmethionine---8-amino-7-oxononanoate aminotransferase: bioA (ACJ9PY_23490).
(4) 7,8-Diaminononanoate => Dethiobiotin. ATP + 7,8-Diaminononanoate + CO2 <=> ADP + Orthophosphate + Dethiobiotin (R03182, EC 6.3.3.3). Catalysed by dethiobiotin synthetase: bioD (ACJ9PY_23485).
(5) Dethiobiotin => Biotin. Dethiobiotin + Sulfur donor + 2 S-Adenosyl-L-methionine + 2 e- + 2 H+ <=> Biotin + 2 L-Methionine + 2 5'-Deoxyadenosine (R01078, EC 2.8.1.6). Catalysed by biotin synthase: bioB (ACJ9PY_23475).

[Further reactions]
* 8-Amino-7-(carboxyamino)nonanoate => Dethiobiotin. 8-Amino-7-(carboxyamino)nonanoate + ATP <=> Dethiobiotin + ADP + Orthophosphate (R12934, EC 6.3.3.3). Catalysed by dethiobiotin synthetase: bioD.

The pathway described above: Biotin metabolism - Peribacillus sp. S4
KEGG pathway pers00780
Class: Metabolism > Metabolism of cofactors and vitamins

[Modules complete in this genome]
* Biotin biosynthesis, pimeloyl-ACP/CoA => biotin (M00123)
* Pimeloyl-ACP biosynthesis, BioC-BioH pathway, malonyl-ACP => pimeloyl-ACP (M00572)
